Folate Biosynthesis|Folate Biosynthesis (Phoenix Copy) in an organism or community that the file does not name
Subsystem of AAA028N15Balanced (celawson87/reverseEcology), a genome-scale metabolic model of an organism or community that the file does not name. It holds 3 reactions and 1 gene.

1. Tetrahydrofolate:L-glutamate gamma-ligase (ADP-forming) (rxn00689), EC 6.3.2.17
   ATP + L-Glutamate + Tetrahydrofolate -> H+ + Phosphate + ADP + THF-L-glutamate  (cytoplasm)
   Genes: kb|g.236167.CDS.905 and kb|g.236167.CDS.905

2. 7,8-dihydropteroate:L-glutamate ligase (ADP-forming) (rxn01603), EC 6.3.2.12, 6.3.2.17
   ATP + L-Glutamate + Dihydropteroate -> H+ + Phosphate + ADP + Dihydrofolate  (cytoplasm)
   Genes: kb|g.236167.CDS.905 and kb|g.236167.CDS.905

3. 10-Formyltetrahydrofolate:L-glutamate ligase (ADP-forming) (rxn01210), EC 6.3.2.12, 6.3.2.17
   ATP + L-Glutamate + 10-Formyltetrahydrofolate -> H+ + Phosphate + ADP + 10-Formyl-THF-L-glutamate  (cytoplasm)
   Genes: kb|g.236167.CDS.905 and kb|g.236167.CDS.905